Naphthalene degradation in Escherichia coli EC1736
Subsystem of AGORA2 Escherichia coli EC1736, a genome-scale metabolic model of Escherichia coli EC1736, version 2.01. It holds 5 reactions and 3 genes.

1. salicylate,NADH:oxygen oxidoreductase, EC 1.14.13.1
   4-Hydroxymethylsalicylate + 2 H+ + NADH + O2 -> 4-Hydroxymethylcatechol + CO2 + H2O + NAD+  (cytosol)
   Genes: WP_000170147.1

2. salicylate,NADH:oxygen oxidoreductase, EC 1.14.13.1
   2 H+ + m-Cresotic acid + NADH + O2 -> 4-Methylcatechol + CO2 + H2O + NAD+  (cytosol)
   Genes: WP_000170147.1

3. Spore photoproduct lyase (EC 4.1.99.-)
   2-Methylnaphthalene + Fumarate -> Naphthyl-2-methyl-succinic acid  (cytosol)
   Genes: WP_001076997.1

4. Acetyl-CoA:acetoacetyl-CoA transferase, alpha subunit (EC 2.8.3.8), EC 2.8.3.-
   Naphthyl-2-methyl-succinic acid + Succinyl-CoA <-> Naphthyl-2-methyl-succinyl-CoA + Succinate  (cytosol)
   Genes: ECEC1736_RS14720 and ECEC1736_RS14720

5. salicylate,NADH:oxygen oxidoreductase, EC 1.14.13.1
   3-Methylsalicylate + 2 H+ + NADH + O2 -> 3-Methylcatechol + CO2 + H2O + NAD+  (cytosol)
   Genes: WP_000170147.1